One carbon pool by folate in Butyrivibrio proteoclasticus B316
Subsystem of KBase model GCF_000145035.1, a genome-scale metabolic model of Butyrivibrio proteoclasticus B316. It holds 8 reactions and 5 genes.
The model file names no subsystems; reactions are grouped by the subsystem or pathway that their identifiers have in BiGG, VMH, KEGG or MetaCyc, so a group may be only a fragment of its pathway.

1. 5-methyltetrahydrofolate:NADP+ oxidoreductase, EC 1.5.1.20
   NADP + 5-Methyltetrahydrofolate <=> NADPH + H+ + 5-10-Methylenetetrahydrofolate  (cytosol)
   Genes: BPR_RS11185

2. 5,10-methylenetetrahydrofolate:NADP+ oxidoreductase, EC 1.5.1.5
   NADP + 5-10-Methylenetetrahydrofolate <=> NADPH + 5-10-Methenyltetrahydrofolate  (cytosol)
   Genes: BPR_RS06635

3. 5,10-Methenyltetrahydrofolate 5-hydrolase(decyclizing), EC 3.5.4.9
   H2O + 5-10-Methenyltetrahydrofolate <=> H+ + 10-Formyltetrahydrofolate  (cytosol)
   Genes: BPR_RS06630 or BPR_RS06635

4. Formate:tetrahydrofolate ligase (ADP-forming), EC 6.3.4.3
   ATP + Formate + Tetrahydrofolate <=> ADP + Phosphate + 10-Formyltetrahydrofolate  (cytosol)
   Genes: BPR_RS06630

5. 5-methyltetrahydrofolate:NAD+ oxidoreductase, EC 1.5.1.20
   NAD + 5-Methyltetrahydrofolate <=> NADH + H+ + 5-10-Methylenetetrahydrofolate  (cytosol)
   Genes: BPR_RS11185

6. 5-Formyltetrahydrofolate cyclo-ligase (ADP-forming), EC 6.3.3.2
   ATP + 5-Formyltetrahydrofolate => ADP + Phosphate + 5-10-Methenyltetrahydrofolate  (cytosol)
   Genes: BPR_RS06700

7. 5,6,7,8-Tetrahydrofolate:NADP+ oxidoreductase, EC 1.5.1.3
   NADP + Tetrahydrofolate <=> NADPH + H+ + Dihydrofolate  (cytosol)
   Genes: BPR_RS11570

8. Dihydrofolate:NADP+ oxidoreductase, EC 1.5.1.3
   NADP + Dihydrofolate <=> NADPH + H+ + Folate  (cytosol)
   Genes: BPR_RS11570

Genes: BPR_RS11185, BPR_RS06635, BPR_RS06630, BPR_RS06700, BPR_RS11570